SRR9275430.asm1 (Gibbons-Lab/2021_microbiome_course_data): Fatty acid synthesis
Organism: an organism or community that the file does not name
4 reactions and 1 gene.
The model file names no subsystems; reactions are grouped by the subsystem or pathway that their identifiers have in BiGG, VMH, KEGG or MetaCyc, so a group may be only a fragment of its pathway.

reaction | equation | compartment | EC | gene rule | PMID
FASC141ACP: Fatty acid biosynthesis (n-C14:1) | Dodecanoyl-ACP (n-C12:0ACP) + 2 H+ + Malonyl-[acyl-carrier protein] + NADPH => Acyl carrier protein + CO2 + H2O + NADP+ + Cis-tetradec-7-enoyl-[acyl-carrier protein] (n-C14:1) | cytosol | - | - | -
KAS13: B-ketoacyl synthetase (octadecanoate) | Acetyl-CoA + 23 H+ + 8 Malonyl CoA + 16 NADPH => 8 CO2 + 9 CoA + 7 H2O + 16 NADP+ + Octadecanoate (n-C18:0) | cytosol | 2.3.1.41 | k141_50_27 | -
KAS17: B-ketoacyl synthetase (n-C18:1) | Acetyl-CoA + 22 H+ + 8 Malonyl CoA + 15 NADPH => 8 CO2 + 9 CoA + 7 H2O + 15 NADP+ + Octadecenoate (n-C18:1) | cytosol | - | k141_50_27 | -
KAS7: B-ketoacyl synthetase (n-C16:1) | Acetyl-CoA + 19 H+ + 7 Malonyl CoA + 13 NADPH => 7 CO2 + 8 CoA + 6 H2O + Hexadecenoate (n-C16:1) + 13 NADP+ | cytosol | - | k141_50_27 | -